One subsystem of AGORA2 Helicobacter pylori GAM239Bi, a genome-scale metabolic model of Helicobacter pylori GAM239Bi, version 2.01: 23 reactions and 23 genes.
Reactions are grouped by the subsystem they have in other AGORA2 strains.

reaction | equation | compartment | EC | gene rule | PMID
alcohol dehydrogenase (ethanol) | Ethanol + NAD+ ⇌ Acetaldehyde + H+ + NADH | cytoplasm | 1.1.1.1, 1.1.1.71 | HMPREF1406_RS07835 or WP_025454229.1 or HMPREF1406_RS05215 or HMPREF1406_RS05215 or WP_025454229.1 or HMPREF1406_RS07835 | -
Aldehyde Dehydrogenase (Acetaldehyde, NAD) | Acetaldehyde + H2O + NAD+ → Acetate + 2 H+ + NADH | cytoplasm | 1.2.1.3, 1.2.1.5 | WP_001943399.1 | -
Acetyl Coenzyme A Synthetase | Acetate + ATP + CoA → Acetyl-CoA + AMP + Diphosphate | cytoplasm | 6.2.1.1 | WP_001943143.1 or HMPREF1406_RS05630 | -
pyruvate dehydrogenase (dihydrolipoamide) reversible | S-Acetyldihydrolipoamide + CoA ⇌ Acetyl-CoA + dihydrolipoamide | cytoplasm | 2.3.1.12 | - | -
pyruvate dehydrogenase (dihydrolipoamide dehydrogenase) | dihydrolipoamide + NAD+ → H+ + lipoamide + NADH | cytoplasm | 1.8.1.4 | - | -
pyruvate dehydrogenase (lipoamide) | H+ + lipoamide + Pyruvate → S-Acetyldihydrolipoamide + CO2 | cytoplasm | 1.2.4.1 | - | -
Enolase | D-Glycerate 2-phosphate ⇌ H2O + Phosphoenolpyruvate | cytoplasm | 4.2.1.11 | 1159034.3.1389_3.peg | -
Fructose-Bisphosphate Aldolase | D-Fructose 1,6-bisphosphate ⇌ Dihydroxyacetone phosphate + Glyceraldehyde 3-phosphate | cytoplasm | 4.1.2.13 | 1159034.3.1369_5.peg | -
Triose-Phosphate Isomerase | Dihydroxyacetone phosphate ⇌ Glyceraldehyde 3-phosphate | cytoplasm | 5.3.1.1 | 1159034.3.1351_45.peg | -
Glyceraldehyde-3-Phosphate Dehydrogenase | Glyceraldehyde 3-phosphate + NAD+ + phosphate ⇌ 3-Phospho-D-glyceroyl phosphate + H+ + NADH | cytoplasm | 1.2.1.12, 1.2.1.59 | 1159034.3.1330_11.peg or 1159034.3.1617_11.peg | -
Diphosphoglyceromutase | 3-Phospho-D-glyceroyl phosphate ⇌ 2,3-bisphosphonato-D-glycerate(5-) + H+ | cytoplasm | 5.4.2.4 | HMPREF1406_RS02890 | -
Phosphoglycerate Kinase | 3-Phospho-D-glycerate + ATP ⇌ 3-Phospho-D-glyceroyl phosphate + ADP | cytoplasm | 2.7.2.3 | 1159034.3.1618_30.peg | -
Fructose-Bisphosphatase | D-Fructose 1,6-bisphosphate + H2O → D-Fructose 6-phosphate + phosphate | cytoplasm | 3.1.3.11 | 1159034.3.299_8.peg | -
beta-D-Glucose 6-phosphate ketol-isomerase | beta-D-glucose 6-phosphate ⇌ D-Fructose 6-phosphate | cytoplasm | 5.3.1.9 | WP_000957620.1 or HMPREF1406_RS03035 | -
Glucose-6-Phosphate Isomerase | D-Glucose 6-phosphate ⇌ D-Fructose 6-phosphate | cytoplasm | 5.3.1.9 | 1159034.3.765_27.peg | -
Hexokinase (D-Glucose:ATP) | ATP + D-glucose → ADP + D-Glucose 6-phosphate + H+ | cytoplasm | 2.7.1.1, 2.7.1.2 | HMPREF1406_RS05210 or WP_001943069.1 | -
alpha-D-Glucose 6-phosphate ketol-isomerase | D-Glucose 6-phosphate ⇌ beta-D-glucose 6-phosphate | cytoplasm | 5.3.1.9 | HMPREF1406_RS03035 or WP_000957620.1 | -
Phosphoglucomutase | D-Glucose 1-phosphate ⇌ D-Glucose 6-phosphate | cytoplasm | 5.4.2.2, 5.4.2.5, 5.4.2.8 | HMPREF1406_RS02890 | -
ATPD-glucose 6-phosphotransferase | ATP + beta D-glucose → ADP + beta-D-glucose 6-phosphate + H+ | cytoplasm | 2.7.1.1 | WP_001943069.1 or HMPREF1406_RS05210 | -
Phosphofructokinase | ATP + D-Tagatose 6-phosphate → ADP + H+ + D-Tagatose 1,6-biphosphate | cytoplasm | 2.7.1.11 | WP_001943858.1 | -
Phosphoglycerate Mutase | D-Glycerate 2-phosphate ⇌ 3-Phospho-D-glycerate | cytoplasm | 5.4.2.1, 5.4.2.11, 5.4.2.12 | 1159034.3.1126_34.peg | -
phosphoenolpyruvate synthase | ATP + H2O + Pyruvate → AMP + 2 H+ + Phosphoenolpyruvate + phosphate | cytoplasm | 2.7.9.2 | WP_001943346.1 or HMPREF1406_RS06810 | -
D-Glyceraldehyde:NAD+ Oxidoreductase Ec:1.2.1.3 | D-Glyceraldehyde + H2O + NAD+ ⇌ D-glycerate + 2 H+ + NADH | cytoplasm | 1.2.1.3 | WP_001943399.1 | -

Subsystem: Glycolysis/gluconeogenesis